# Lysine biosynthesis - Amycolatopsis mediterranei U32
KEGG pathway amd00300
Organism: Amycolatopsis mediterranei U32 (Prokaryotes > Bacteria > Actinomycetota > Amycolatopsis)
The steps and any description are KEGG's general ones. This genome's genes are matched to them by orthology.
Class: Metabolism > Amino acid metabolism

Lysine biosynthesis, succinyl-DAP pathway, aspartate => lysine (module M00016, complete in this genome)
1) L-Aspartate => 4-Phospho-L-aspartate. ATP + L-Aspartate <=> ADP + 4-Phospho-L-aspartate (R00480, EC 2.7.2.4). Catalysed by aspartate kinase: lysC (AMED_8883).
2) 4-Phospho-L-aspartate => L-Aspartate 4-semialdehyde. L-Aspartate 4-semialdehyde + Orthophosphate + NADP+ <=> 4-Phospho-L-aspartate + NADPH + H+ (R02291, EC 1.2.1.11). Catalysed by aspartate-semialdehyde dehydrogenase: asd (AMED_8882).
3) L-Aspartate 4-semialdehyde => (2S,4S)-4-Hydroxy-2,3,4,5-tetrahydrodipicolinate. L-Aspartate 4-semialdehyde + Pyruvate <=> (2S,4S)-4-Hydroxy-2,3,4,5-tetrahydrodipicolinate + H2O (R10147, EC 4.3.3.7). Catalysed by 4-hydroxy-tetrahydrodipicolinate synthase: dapA (AMED_6300), dapA (AMED_7429), dapA (AMED_8975).
4) (2S,4S)-4-Hydroxy-2,3,4,5-tetrahydrodipicolinate => 2,3,4,5-Tetrahydrodipicolinate. 2,3,4,5-Tetrahydrodipicolinate + NAD+ + H2O <=> (2S,4S)-4-Hydroxy-2,3,4,5-tetrahydrodipicolinate + NADH + H+ (R04198, EC 1.17.1.8). Catalysed by 4-hydroxy-tetrahydrodipicolinate reductase: dapB (AMED_6316). Alternatively: 2,3,4,5-Tetrahydrodipicolinate + NADP+ + H2O <=> (2S,4S)-4-Hydroxy-2,3,4,5-tetrahydrodipicolinate + NADPH + H+ (R04199, EC 1.17.1.8). Catalysed by 4-hydroxy-tetrahydrodipicolinate reductase: dapB.
5) 2,3,4,5-Tetrahydrodipicolinate => N-Succinyl-2-L-amino-6-oxoheptanedioate. Succinyl-CoA + 2,3,4,5-Tetrahydrodipicolinate + H2O <=> CoA + N-Succinyl-2-L-amino-6-oxoheptanedioate (R04365, EC 2.3.1.117). Catalysed by 2,3,4,5-tetrahydropyridine-2,6-dicarboxylate N-succinyltransferase: dapD (AMED_1031).
6) N-Succinyl-2-L-amino-6-oxoheptanedioate <=> N-Succinyl-LL-2,6-diaminoheptanedioate. N-Succinyl-LL-2,6-diaminoheptanedioate + 2-Oxoglutarate <=> N-Succinyl-2-L-amino-6-oxoheptanedioate + L-Glutamate (R04475, EC 2.6.1.17). Catalysed by acetylornithine/N-succinyldiaminopimelate aminotransferase: argD (AMED_6041); N-succinyldiaminopimelate aminotransferase: AMED_0419.
7) N-Succinyl-LL-2,6-diaminoheptanedioate => LL-2,6-Diaminoheptanedioate. N-Succinyl-LL-2,6-diaminoheptanedioate + H2O <=> Succinate + LL-2,6-Diaminoheptanedioate (R02734, EC 3.5.1.18). Catalysed by succinyl-diaminopimelate desuccinylase: dapE (AMED_1033).
8) LL-2,6-Diaminoheptanedioate <=> meso-2,6-Diaminoheptanedioate (R02735, EC 5.1.1.7). Catalysed by diaminopimelate epimerase: dapF (AMED_2385).
9) meso-2,6-Diaminoheptanedioate => L-Lysine. meso-2,6-Diaminoheptanedioate <=> L-Lysine + CO2 (R00451, EC 4.1.1.20). Catalysed by diaminopimelate decarboxylase: lysA (AMED_3629), lysA (AMED_4023), lysA (AMED_5226), lysA (AMED_7796), lysA (AMED_8978).

Further reactions
2-Oxoadipate <=> L-2-Aminoadipate. L-2-Aminoadipate + 2-Oxoglutarate <=> 2-Oxoadipate + L-Glutamate (R01939, EC 2.6.1.39). Catalysed by 2-aminoadipate transaminase: avtA (AMED_9357).
meso-2,6-Diaminoheptanedioate => UDP-N-acetylmuramoyl-L-alanyl-gamma-D-glutamyl-meso-2,6-diaminopimelate. ATP + UDP-N-acetylmuramoyl-L-alanyl-D-glutamate + meso-2,6-Diaminoheptanedioate <=> ADP + Orthophosphate + UDP-N-acetylmuramoyl-L-alanyl-gamma-D-glutamyl-meso-2,6-diaminopimelate (R02788, EC 6.3.2.13). Catalysed by UDP-N-acetylmuramoyl-L-alanyl-D-glutamate--2,6-diaminopimelate ligase: murE (AMED_6256).
UDP-N-acetylmuramoyl-L-alanyl-gamma-D-glutamyl-meso-2,6-diaminopimelate => UDP-N-acetylmuramoyl-L-alanyl-D-glutamyl-6-carboxy-L-lysyl-D-alanyl-D-alanine. ATP + UDP-N-acetylmuramoyl-L-alanyl-gamma-D-glutamyl-meso-2,6-diaminopimelate + D-Alanyl-D-alanine <=> ADP + Orthophosphate + UDP-N-acetylmuramoyl-L-alanyl-D-glutamyl-6-carboxy-L-lysyl-D-alanyl-D-alanine (R04617, EC 6.3.2.10). Catalysed by UDP-N-acetylmuramoyl-tripeptide--D-alanyl-D-alanine ligase: murF (AMED_6255).
L-Homoserine <=> L-Aspartate 4-semialdehyde. L-Homoserine + NAD+ <=> L-Aspartate 4-semialdehyde + NADH + H+ (R01773, EC 1.1.1.3). Catalysed by homoserine dehydrogenase: thrA (AMED_7795).
L-Homoserine <=> L-Aspartate 4-semialdehyde. L-Homoserine + NADP+ <=> L-Aspartate 4-semialdehyde + NADPH + H+ (R01775, EC 1.1.1.3). Catalysed by homoserine dehydrogenase: thrA.

Compounds on the reference map, across all species
Acetyl-CoA; 2-Oxoglutarate; L-Lysine; L-Aspartate; L-Homoserine; 2-Oxoadipate; L-Aspartate 4-semialdehyde; N6-(L-1,3-Dicarboxypropyl)-L-lysine; LL-2,6-Diaminoheptanedioate; meso-2,6-Diaminoheptanedioate; L-2-Aminoadipate; (R)-2-Hydroxybutane-1,2,4-tricarboxylate; 4-Phospho-L-aspartate; L-2-Amino-6-oxoheptanedioate; 2,3,4,5-Tetrahydrodipicolinate; (Z)-But-1-ene-1,2,4-tricarboxylate; L-2-Aminoadipate 6-semialdehyde; N6-Acetyl-LL-2,6-diaminoheptanedioate; N-Succinyl-LL-2,6-diaminoheptanedioate; N-Succinyl-2-L-amino-6-oxoheptanedioate; UDP-N-acetylmuramoyl-L-alanyl-gamma-D-glutamyl-meso-2,6-diaminopimelate; UDP-N-acetylmuramoyl-L-alanyl-D-glutamyl-6-carboxy-L-lysyl-D-alanyl-D-alanine; alpha-Aminoadipoyl-S-acyl enzyme; N-Acetyl-L-2-amino-6-oxopimelate; L-2-Aminoadipate adenylate; Homoisocitrate; L-Pyrrolysine; LysW-gamma-L-alpha-aminoadipate; LysW-gamma-L-alpha-aminoadipyl 6-phosphate; LysW-gamma-L-alpha-aminoadipate 6-semialdehyde; LysW-gamma-L-lysine; (2S,4S)-4-Hydroxy-2,3,4,5-tetrahydrodipicolinate; (2R,3R)-3-Methylornithine; (2R,3R)-3-Methylornithinyl-N6-lysine; (2R,3R)-3-Methylglutamyl-5-semialdehyde-N6-lysine

Modules complete in this genome
Lysine biosynthesis, succinyl-DAP pathway, aspartate => lysine (M00016)

Related pathways
Glycolysis / Gluconeogenesis; Citrate cycle (TCA cycle); Alanine, aspartate and glutamate metabolism; Glycine, serine and threonine metabolism; Lysine degradation; Peptidoglycan biosynthesis; Pyruvate metabolism
